Nicotinate and nicotinamide metabolism in Homo sapiens
Subsystem of Generic genome-scale metabolic model of Homo sapiens (QuantitativeBiology/ai-hackathon-humangem), a genome-scale metabolic model of Homo sapiens. It holds 36 reactions and 43 genes.

- isocitrate + NADP+ <=> AKG + CO2 + NADPH in the peroxisome. Isocitrate:NADP+ oxidoreductase (decarboxylating) (EC 1.1.1.42), encoded by IDH1. PMID 15173171, 10521434.
- ATP + H+ + nicotinate ribonucleotide => deamido-NAD + PPi in the mitochondria. Nicotinate-Nucleotide Adenylyltransferase, Mitochondrial (EC 2.7.7.18), encoded by NMNAT3. PMID 12574164.
- 2 ferricytochrome B5 + NADH <=> 2 ferrocytochrome B5 + H+ + NAD+ in the cytosol. NADH:ferricytochrome-b5 oxidoreductase (EC 1.6.2.2), encoded by CYB5R4 or CYB5R3 or CYB5R1 or CYB5R2 or CYB5R5. PMID 2500149, 6841358, 7294831, 8143727.
- 3-hydroxyanthranilate + O2 => 2-amino-3-carboxymuconate semialdehyde + H+ in the cytosol. 3-Hydroxyanthranilate:oxygen 3,4-oxidoreductase (decyclizing) (EC 1.13.11.6), encoded by HAAO. PMID 12007609.
- 2 H+ + PRPP + quinolinate => CO2 + nicotinate ribonucleotide + PPi in the cytosol. Nicotinate-nucleotide:pyrophosphate phosphoribosyltransferase (carboxylating) (EC 2.4.2.19), encoded by QPRT. PMID 17868694.
- H2O + nicotinate ribonucleotide => nicotinate D-ribonucleoside + Pi in the cytosol. nicotinate D-ribonucleotide phosphohydrolase (EC 3.1.3.5), encoded by ACP3 or NT5C1A or NT5C3A or NT5C or NT5E or NT5C3B or RBAK or NT5C1B. PMID 11690631, 17405878, 6284244, 7999131.
- ATP + nicotinate D-ribonucleoside => ADP + H+ + nicotinate ribonucleotide in the cytosol. ATP:beta-D-ribosylnicotinate 5-phosphotransferase (EC 2.7.1.173), encoded by NMRK2 or NMRK1.
- ATP + H+ + nicotinate ribonucleotide => deamido-NAD + PPi in the cytosol. ATP:nicotinamide-nucleotide adenylyltransferase (EC 2.7.7.1, 2.7.7.18), encoded by NMNAT2 or NMNAT3 or NMNAT1.
- deamido-NAD + H2O => AMP + 2 H+ + nicotinate ribonucleotide in the cytosol. Deamino-NAD+ nucleotidohydrolase (EC 3.6.1.22, 3.6.1.9), encoded by NUDT12 or ENPP3 or ENPP1. PMID 11579996, 11946484.
- ATP + deamido-NAD + glutamine + H2O => AMP + glutamate + H+ + NAD+ + PPi in the cytosol. Deamido-NAD+:L-glutamine amido-ligase (AMP-forming) (EC 6.3.5.1), encoded by NADSYN1. PMID 11947665, 12547821, 2107886.
- ATP + deamido-NAD + NH3 => AMP + NAD+ + PPi in the cytosol. deamido-NAD+:ammonia ligase (AMP-forming) (EC 6.3.5.1), encoded by NADSYN1.
- nicotinate D-ribonucleoside + Pi => H+ + nicotinate + ribose-1-phosphate in the cytosol. Nicotinate D-ribonucleoside:orthophosphate ribosyltransferase (EC 2.4.2.1), no gene assigned. PMID 2301, 37803.
- H+ + nicotinate + PRPP => nicotinate ribonucleotide + PPi in the cytosol. nicotinate phosphoribosyltransferase (nicotinate) (EC 6.3.4.21), encoded by NAPRT. PMID 17604275.
- H+ + nicotinamide + ribose-1-phosphate <=> nicotinamide ribonucleoside + Pi in the cytosol. purine nucleoside phosphorylase (nicotinamide) (EC 2.4.2.1), encoded by PNP.
- ATP + nicotinamide ribonucleoside => ADP + H+ + nicotinamide D-ribonucleotide in the cytosol. ribosylnicotinamide kinase (nicotinamide ribonucleoside) (EC 2.7.1.22), encoded by NMRK2 or NMRK1.
- ATP + H+ + nicotinamide D-ribonucleotide => NAD+ + PPi in the cytosol. Nicotinamide-Nucleotide Adenylyltransferase (EC 2.7.4.6), encoded by NMNAT2 or NMNAT3.
- H2O + nicotinamide D-ribonucleotide => H+ + NH3 + nicotinate ribonucleotide in the cytosol. nicotinamide-D-ribonucleotide amidohydrolase (EC 3.5.1.42), no gene assigned. PMID 7021549.
- H2O + nicotinamide D-ribonucleotide => nicotinamide ribonucleoside + Pi in the cytosol. 5'-nucleotidase (nicotinamide D-ribonucleotide) (EC 3.1.3.5), encoded by ACP3 or NT5C1A or NT5C3A or NT5C or NT5E or NT5C3B or NT5C1B.
- H2O + NAD+ => AMP + 2 H+ + nicotinamide D-ribonucleotide in the cytosol. nudix hydrolase (H2O) (EC 3.6.1.22), encoded by NUDT12.
- ATP + H+ + nicotinamide D-ribonucleotide => NAD+ + PPi in the mitochondria. nicotinamide-nucleotide adenylyltransferase (nicotinamide D-ribonucleotide) (EC 2.7.7.1), encoded by NMNAT2 or NMNAT3 or NMNAT1.
- ATP + NAD+ => ADP + H+ + NADP+ in the mitochondria. ATP:NAD+ 2'-phosphotransferase (EC 2.7.1.23), encoded by NADK2. PMID 11594753.
- ATP + NAD+ => ADP + H+ + NADP+ in the cytosol. ATP:NAD+ 2'-phosphotransferase (EC 2.7.1.23), encoded by NADK. PMID 11594753.
- H2O + NADP+ => NAD+ + Pi in the cytosol. NADP+ 2'-phosphohydrolase (EC 3.1.3.2), encoded by ACP3 or ACP5 or ACP4 or PXYLP1 or ACP7.
- ATP + H+ + nicotinate ribonucleotide => deamido-NAD + PPi in the nucleus. ATP:nicotinamide-nucleotide adenylyltransferase (EC 2.7.7.1), encoded by NMNAT1.
- ATP + deamido-NAD + NH3 => AMP + NAD+ + PPi in the nucleus. deamido-NAD+:ammonia ligase (AMP-forming) (EC 6.3.5.1), encoded by NADSYN1.
- H2O + NAD+ => ADP-ribose + H+ + nicotinamide in the extracellular. NAD+ glycohydrolase (EC 3.2.2.5), encoded by CD38 or BST1.
- H2O + NAD+ => ADP-ribose + H+ + nicotinamide in the cytosol. NAD+ glycohydrolase (EC 3.2.2.5), encoded by CD38 or BST1.
- H+ + nicotinamide + PRPP => nicotinamide D-ribonucleotide + PPi in the cytosol. nicotinamide-D-ribonucleotide:diphosphate phospho-alpha-D-ribosyltransferase (EC 2.4.2.12), encoded by NAMPT. PMID 12555668, 1443581, 14612543, 4344987, 6176238.
- nicotinamide + SAM => 1-methylnicotinamide + SAH in the cytosol. S-Adenosyl-L-methionine:nicotinamide N-methyltransferase (EC 2.1.1.1), encoded by NNMT.
- 1-methylnicotinamide + H2O + O2 => H+ + H2O2 + N1-methyl-4-pyridone-5-carboxamide in the cytosol. Aldehyde:oxygen oxidoreductase (EC 1.2.3.1), encoded by AOX1.
- 1-methylnicotinamide + H2O + O2 => H+ + H2O2 + N1-methyl-2-pyridone-5-carboxamide in the cytosol. Aldehyde:oxygen oxidoreductase (EC 1.2.3.1), encoded by AOX1.
- [protein]-L-arginine + NAD+ => [protein]-omega-N-(ADP-D-ribosyl)-L-arginine + H+ + nicotinamide in the cytosol. NAD+:protein-L-arginine ADP-D-ribosyltransferase (EC 2.4.2.31), encoded by SIRT6 or ART4 or ART1 or ART3 or ART5.
- [protein]-L-arginine + H2O + NAD+ => [protein] + H+ + N(omega)-(ADP-D-ribosyl)-L-arginine + nicotinamide in the cytosol. NAD+:protein-L-arginine ADP-D-ribosyltransferase (EC 2.4.2.31), encoded by SIRT6 or ART4 or ART1 or ART3 or ART5.
- H2O + NADP+ => ADP-ribose-2-phosphate + H+ + nicotinamide in the cytosol. NADP+:nicotinate ADP-ribosyltransferase (EC 3.2.2.5), encoded by CD38 or BST1.
- H2O + NADP+ => ADP-ribose-2-phosphate + H+ + nicotinamide in the extracellular. NADP+:nicotinate ADP-ribosyltransferase (EC 3.2.2.5), encoded by CD38.
- ATP + H+ + nicotinamide D-ribonucleotide => NAD+ + PPi in the nucleus. nicotinamide nucleotide adenylyltransferase (nicotinamide D-ribonucleotide) (EC 2.7.7.1), encoded by NMNAT1.